output_orthofinder_from_LF82 (PaulineGHG/aucomana): pyrimidine deoxyribonucleotides biosynthesis from CTP
Organism: an organism or community that the file does not name
5 reactions and 7 genes.

reaction | equation | compartment | EC | gene rule | PMID
ribonucleoside-diphosphate reductase 2 | CDP + a reduced thioredoxin -> dCDP + an oxidized thioredoxin + H2O | cytosol | - | (UTI89_C3035) or (UTI89_C3036) or (UTI89_C2515) or (UTI89_C2516) | -
Nucleoside diphosphate kinase | dCDP + ATP -> dCTP + ADP | cytosol | - | UTI89_C2840 | -
Thymidylate synthase | a 5,10-methylenetetrahydrofolate + dUMP -> dTMP + a 7,8-dihydrofolate | cytosol | - | UTI89_C3229 | -
Thymidylate kinase | ATP + dTMP -> ADP + dTDP | cytosol | - | UTI89_C1225 | -
Nucleoside diphosphate kinase | dTDP + ATP -> dTTP + ADP | cytosol | - | UTI89_C2840 | -

Genes: UTI89_C3035, UTI89_C3036, UTI89_C2515, UTI89_C2516, UTI89_C2840, UTI89_C1225, UTI89_C3229